A KEGG organism pathway
Organism: Campylobacter coli OR12 (Prokaryotes > Bacteria > Campylobacterota > Campylobacter)
The steps and any description are KEGG's general ones. This genome's genes are matched to them by orthology.

Reaction sequence 1
1. Malonyl-[acyl-carrier protein] => Malonyl-[acp] methyl ester. S-Adenosyl-L-methionine + Malonyl-[acyl-carrier protein] <=> S-Adenosyl-L-homocysteine + Malonyl-[acp] methyl ester (R09543, EC 2.1.1.197). Catalysed by malonyl-CoA O-methyltransferase: ATE51_03610.
2. Malonyl-[acp] methyl ester => 3-Ketoglutaryl-[acp] methyl ester. Malonyl-[acp] methyl ester + Malonyl-[acyl-carrier protein] <=> 3-Ketoglutaryl-[acp] methyl ester + CO2 + Acyl-carrier protein (R10115, EC 2.3.1.179). Catalysed by 3-oxoacyl-[acyl-carrier-protein] synthase II: fabF (ATE51_03334).
3. 3-Ketoglutaryl-[acp] methyl ester => 3-Hydroxyglutaryl-[acp] methyl ester. 3-Ketoglutaryl-[acp] methyl ester + NADPH + H+ <=> 3-Hydroxyglutaryl-[acp] methyl ester + NADP+ (R10116, EC 1.1.1.100). Catalysed by 3-oxoacyl-[acyl-carrier protein] reductase: fabG (ATE51_03342).
4. 3-Hydroxyglutaryl-[acp] methyl ester => Enoylglutaryl-[acp] methyl ester. 3-Hydroxyglutaryl-[acp] methyl ester <=> Enoylglutaryl-[acp] methyl ester + H2O (R10117, EC 4.2.1.59). Catalysed by 3-hydroxyacyl-[acyl-carrier-protein] dehydratase: fabZ (ATE51_03698).
5. Enoylglutaryl-[acp] methyl ester => Glutaryl-[acp] methyl ester. Enoylglutaryl-[acp] methyl ester + NADPH + H+ <=> Glutaryl-[acp] methyl ester + NADP+ (R10118, EC 1.3.1.10). Catalysed by enoyl-[acyl-carrier protein] reductase I: fabI (ATE51_00764).
6. Glutaryl-[acp] methyl ester => 3-Ketopimeloyl-[acp] methyl ester. Glutaryl-[acp] methyl ester + Malonyl-[acyl-carrier protein] <=> 3-Ketopimeloyl-[acp] methyl ester + CO2 + Acyl-carrier protein (R10119, EC 2.3.1.179). Catalysed by 3-oxoacyl-[acyl-carrier-protein] synthase II: fabF.
7. 3-Ketopimeloyl-[acp] methyl ester => 3-Hydroxypimeloyl-[acp] methyl ester. 3-Ketopimeloyl-[acp] methyl ester + NADPH + H+ <=> 3-Hydroxypimeloyl-[acp] methyl ester + NADP+ (R10120, EC 1.1.1.100). Catalysed by 3-oxoacyl-[acyl-carrier protein] reductase: fabG.
8. 3-Hydroxypimeloyl-[acp] methyl ester => Enoylpimeloyl-[acp] methyl ester. 3-Hydroxypimeloyl-[acp] methyl ester <=> Enoylpimeloyl-[acp] methyl ester + H2O (R10121, EC 4.2.1.59). Catalysed by 3-hydroxyacyl-[acyl-carrier-protein] dehydratase: fabZ.
9. Enoylpimeloyl-[acp] methyl ester => Pimeloyl-[acyl-carrier protein] methyl ester. Enoylpimeloyl-[acp] methyl ester + NADPH + H+ <=> Pimeloyl-[acyl-carrier protein] methyl ester + NADP+ (R10122, EC 1.3.1.10). Catalysed by enoyl-[acyl-carrier protein] reductase I: fabI.
10. Pimeloyl-[acyl-carrier protein] methyl ester => Pimeloyl-[acyl-carrier protein]. Pimeloyl-[acyl-carrier protein] methyl ester + H2O <=> Pimeloyl-[acyl-carrier protein] + Methanol (R09725, EC 3.1.1.85). Catalysed by pimeloyl-[acyl-carrier protein] methyl ester esterase: ATE51_03608.

Reaction sequence 2 (genes listed for only part of it)
1. L-Glutamate => L-Glutamyl-tRNA(Glu). tRNA(Glu) + L-Glutamate + ATP <=> L-Glutamyl-tRNA(Glu) + Diphosphate + AMP (R05578, EC 6.1.1.17). Catalysed by glutamyl-tRNA synthetase: gltX_1 (ATE51_00988), gltX_2 (ATE51_01952).
2. L-Glutamyl-tRNA(Glu) => (S)-4-Amino-5-oxopentanoate. L-Glutamyl-tRNA(Glu) + NADPH + H+ <=> (S)-4-Amino-5-oxopentanoate + tRNA(Glu) + NADP+ (R04109, EC 1.2.1.70). Catalysed by glutamyl-tRNA reductase: hemA (ATE51_03124).
3. (S)-4-Amino-5-oxopentanoate => 5-Aminolevulinate. 5-Aminolevulinate <=> (S)-4-Amino-5-oxopentanoate (R02272, EC 5.4.3.8). Catalysed by glutamate-1-semialdehyde 2,1-aminomutase: hemL1 (ATE51_01936).
4. 5-Aminolevulinate => Porphobilinogen. 2 5-Aminolevulinate <=> Porphobilinogen + 2 H2O (R00036, EC 4.2.1.24). Catalysed by porphobilinogen synthase: hemB (ATE51_01638).
5. Porphobilinogen => Hydroxymethylbilane. 4 Porphobilinogen + H2O <=> Hydroxymethylbilane + 4 Ammonia (R00084, EC 2.5.1.61). Catalysed by hydroxymethylbilane synthase: hemC (ATE51_03118).
6. Hydroxymethylbilane => Uroporphyrinogen III. Hydroxymethylbilane <=> Uroporphyrinogen III + H2O (R03165, EC 4.2.1.75). Catalysed by uroporphyrinogen-III synthase: ATE51_01444.
7. Uroporphyrinogen III => Coproporphyrinogen III. Uroporphyrinogen III <=> Coproporphyrinogen III + 4 CO2 (R03197, EC 4.1.1.37). Catalysed by uroporphyrinogen decarboxylase: hemE (ATE51_01098).
8. Coproporphyrinogen III => Protoporphyrinogen IX. Coproporphyrinogen III + 2 S-Adenosyl-L-methionine <=> Protoporphyrinogen IX + 2 CO2 + 2 L-Methionine + 2 5'-Deoxyadenosine (R06895, EC 1.3.98.3). Catalysed by oxygen-independent coproporphyrinogen III oxidase: hemN_2 (ATE51_01644).
9. Protoporphyrinogen IX => Protoporphyrin. Reaction R03222 or R09489 or R12605. No gene is listed for this step.
10. Protoporphyrin => Heme. Protoporphyrin + Fe2+ <=> Heme + 2 H+ (R00310, EC 4.98.1.1). Catalysed by protoporphyrin/coproporphyrin ferrochelatase: hemH (ATE51_03198).

Reaction sequence 3
1. UMP <=> UDP. ATP + UMP <=> ADP + UDP (R00158, EC 2.7.4.22). Catalysed by uridylate kinase: pyrH (ATE51_02418).
2. UDP <=> UTP. ATP + UDP <=> ADP + UTP (R00156, EC 2.7.4.6). Catalysed by nucleoside-diphosphate kinase: ndk (ATE51_03548).
3. UTP => CTP. ATP + UTP + Ammonia <=> ADP + Orthophosphate + CTP (R00571, EC 6.3.4.2). Catalysed by CTP synthase: pyrG (ATE51_00052). Alternatively: ATP + UTP + L-Glutamine + H2O <=> ADP + Orthophosphate + CTP + L-Glutamate (R00573, EC 6.3.4.2). Catalysed by CTP synthase: pyrG.
4. CTP <=> CDP. ATP + CDP <=> ADP + CTP (R00570, EC 2.7.4.6). Catalysed by nucleoside-diphosphate kinase: ndk.

Reaction sequence 4
1. Pantothenate => D-4'-Phosphopantothenate. ATP + Pantothenate <=> ADP + D-4'-Phosphopantothenate (R03018, EC 2.7.1.33). Catalysed by type III pantothenate kinase: coaX (ATE51_03426).
2. D-4'-Phosphopantothenate => (R)-4'-Phosphopantothenoyl-L-cysteine. CTP + D-4'-Phosphopantothenate + L-Cysteine <=> CMP + Diphosphate + (R)-4'-Phosphopantothenoyl-L-cysteine (R04231, EC 6.3.2.5). Catalysed by phosphopantothenoylcysteine decarboxylase / phosphopantothenate---cysteine ligase: coaBC (ATE51_01998).
3. (R)-4'-Phosphopantothenoyl-L-cysteine => Pantetheine 4'-phosphate. (R)-4'-Phosphopantothenoyl-L-cysteine <=> Pantetheine 4'-phosphate + CO2 (R03269, EC 4.1.1.36). Catalysed by phosphopantothenoylcysteine decarboxylase / phosphopantothenate---cysteine ligase: coaBC.
4. Pantetheine 4'-phosphate => Dephospho-CoA. ATP + Pantetheine 4'-phosphate <=> Diphosphate + Dephospho-CoA (R03035, EC 2.7.7.3). Catalysed by pantetheine-phosphate adenylyltransferase: coaD (ATE51_02114).
5. Dephospho-CoA => CoA. ATP + Dephospho-CoA <=> ADP + CoA (R00130, EC 2.7.1.24). Catalysed by dephospho-CoA kinase: coaE (ATE51_00516).

Reaction sequence 5
1. Pimeloyl-[acyl-carrier protein] => 8-Amino-7-oxononanoate. Pimeloyl-[acyl-carrier protein] + L-Alanine <=> 8-Amino-7-oxononanoate + Acyl-carrier protein + CO2 (R10124, EC 2.3.1.47). Catalysed by 8-amino-7-oxononanoate synthase: bioF (ATE51_03606).
2. New starting compound: Pimeloyl-CoA => 8-Amino-7-oxononanoate. Pimeloyl-CoA + L-Alanine <=> 8-Amino-7-oxononanoate + CoA + CO2 (R03210, EC 2.3.1.47). Catalysed by 8-amino-7-oxononanoate synthase: bioF.
3. 8-Amino-7-oxononanoate => 7,8-Diaminononanoate. S-Adenosyl-L-methionine + 8-Amino-7-oxononanoate <=> S-Adenosyl-4-methylthio-2-oxobutanoate + 7,8-Diaminononanoate (R03231, EC 2.6.1.62). Catalysed by adenosylmethionine---8-amino-7-oxononanoate aminotransferase: bioA (ATE51_03602).
4. 7,8-Diaminononanoate => Dethiobiotin. ATP + 7,8-Diaminononanoate + CO2 <=> ADP + Orthophosphate + Dethiobiotin (R03182, EC 6.3.3.3). Catalysed by dethiobiotin synthetase: bioD (ATE51_03600).
5. Dethiobiotin => Biotin. Dethiobiotin + Sulfur donor + 2 S-Adenosyl-L-methionine + 2 e- + 2 H+ <=> Biotin + 2 L-Methionine + 2 5'-Deoxyadenosine (R01078, EC 2.8.1.6). Catalysed by biotin synthase: bioB (ATE51_04310).

Reaction sequence 6
1. GTP => (8S)-3',8-Cyclo-7,8-dihydroguanosine 5'-triphosphate. GTP + S-Adenosyl-L-methionine + Reduced acceptor <=> (8S)-3',8-Cyclo-7,8-dihydroguanosine 5'-triphosphate + 5'-Deoxyadenosine + L-Methionine + Acceptor (R09394, EC 4.1.99.22). Catalysed by GTP 3',8-cyclase: moaA_2 (ATE51_03976).
2. (8S)-3',8-Cyclo-7,8-dihydroguanosine 5'-triphosphate => Precursor Z. (8S)-3',8-Cyclo-7,8-dihydroguanosine 5'-triphosphate + H2O <=> Precursor Z + Diphosphate (R11372, EC 4.6.1.17). Catalysed by cyclic pyranopterin monophosphate synthase: moaC (ATE51_03852).
3. Precursor Z => Molybdopterin. Precursor Z + 2 Thiocarboxy-[sulfur-carrier protein] <=> Molybdopterin + 2 Sulfur-carrier protein (R09395, EC 2.8.1.12). Catalysed by molybdopterin synthase catalytic subunit: moaE (ATE51_00534).
4. Molybdopterin => Adenylated molybdopterin. ATP + Molybdopterin <=> Diphosphate + Adenylated molybdopterin (R09726, EC 2.7.7.75). Catalysed by molybdopterin adenylyltransferase: mog (ATE51_02172).
5. Adenylated molybdopterin => Molybdoenzyme molybdenum cofactor. Adenylated molybdopterin + Molybdate <=> Molybdoenzyme molybdenum cofactor + AMP + H2O (R09735, EC 2.10.1.1). Catalysed by molybdopterin molybdotransferase: moeA_1 (ATE51_00530), moeA_2 (ATE51_01774).

Reaction sequence 7
1. Chorismate => 3-[(1-Carboxyvinyl)oxy]benzoate. Chorismate <=> 3-[(1-Carboxyvinyl)oxy]benzoate + H2O (R10666, EC 4.2.1.151). Catalysed by chorismate dehydratase: ATE51_00994.
2. 3-[(1-Carboxyvinyl)oxy]benzoate => 6-Amino-6-deoxyfutalosine. S-Adenosyl-L-methionine + 3-[(1-Carboxyvinyl)oxy]benzoate + H2O <=> 6-Amino-6-deoxyfutalosine + L-Methionine + HCO3- (R10667, EC 2.5.1.120). Catalysed by aminodeoxyfutalosine synthase: mqnE_1 (ATE51_00826).
3. 6-Amino-6-deoxyfutalosine => Dehypoxanthine futalosine. 6-Amino-6-deoxyfutalosine + H2O <=> Dehypoxanthine futalosine + Adenine (R10668, EC 3.2.2.30). Catalysed by adenosylhomocysteine/aminodeoxyfutalosine nucleosidase: pfs (ATE51_04230).
4. Dehypoxanthine futalosine => Cyclic dehypoxanthine futalosine. Dehypoxanthine futalosine + S-Adenosyl-L-methionine <=> Cyclic dehypoxanthine futalosine + 5'-Deoxyadenosine + L-Methionine (R08588, EC 1.21.98.1). Catalysed by cyclic dehypoxanthinyl futalosine synthase: mqnE_2 (ATE51_03290).
5. Cyclic dehypoxanthine futalosine => 1,4-Dihydroxy-6-naphthoate. Cyclic dehypoxanthine futalosine <=> 1,4-Dihydroxy-6-naphthoate + Glycerone (R08589, EC 4.1.99.29). Catalysed by 5,8-dihydroxy-2-naphthoate synthase: mqnD (ATE51_04294).

Reaction sequence 8
1. IMP => N6-(1,2-Dicarboxyethyl)-AMP. GTP + IMP + L-Aspartate <=> GDP + Orthophosphate + N6-(1,2-Dicarboxyethyl)-AMP (R01135, EC 6.3.4.4). Catalysed by adenylosuccinate synthase: purA (ATE51_00572).
2. N6-(1,2-Dicarboxyethyl)-AMP => AMP. N6-(1,2-Dicarboxyethyl)-AMP <=> Fumarate + AMP (R01083, EC 4.3.2.2). Catalysed by adenylosuccinate lyase: purB (ATE51_00044).
3. AMP => ADP. ATP + AMP <=> 2 ADP (R00127, EC 2.7.4.3). Catalysed by adenylate kinase: adk (ATE51_02314).
4. ADP => ATP. ATP + NDP <=> ADP + Nucleoside triphosphate (R00331, EC 2.7.4.6). Catalysed by nucleoside-diphosphate kinase: ndk.

Reaction sequence 9 (genes listed for only part of it)
1. GTP => 2,5-Diamino-6-(5-phospho-D-ribosylamino)pyrimidin-4(3H)-one. GTP + 4 H2O <=> Formate + 2,5-Diamino-6-(5-phospho-D-ribosylamino)pyrimidin-4(3H)-one + 2 Orthophosphate (R00425, EC 3.5.4.25). Catalysed by GTP cyclohydrolase II: ribA (ATE51_01636); 3,4-dihydroxy 2-butanone 4-phosphate synthase / GTP cyclohydrolase II: ribBA (ATE51_01006).
2. 2,5-Diamino-6-(5-phospho-D-ribosylamino)pyrimidin-4(3H)-one => 5-Amino-6-(5'-phosphoribosylamino)uracil. 2,5-Diamino-6-(5-phospho-D-ribosylamino)pyrimidin-4(3H)-one + H2O <=> 5-Amino-6-(5'-phosphoribosylamino)uracil + Ammonia (R03459, EC 3.5.4.26). Catalysed by diaminohydroxyphosphoribosylaminopyrimidine deaminase / 5-amino-6-(5-phosphoribosylamino)uracil reductase: ribD (ATE51_00284).
3. 5-Amino-6-(5'-phosphoribosylamino)uracil => 5-Amino-6-(5'-phospho-D-ribitylamino)uracil. 5-Amino-6-(5'-phospho-D-ribitylamino)uracil + NADP+ <=> 5-Amino-6-(5'-phosphoribosylamino)uracil + NADPH + H+ (R03458, EC 1.1.1.193). Catalysed by diaminohydroxyphosphoribosylaminopyrimidine deaminase / 5-amino-6-(5-phosphoribosylamino)uracil reductase: ribD.
4. 5-Amino-6-(5'-phospho-D-ribitylamino)uracil => 5-Amino-6-(1-D-ribitylamino)uracil. Reaction R07280. No gene is listed for this step.
5. New starting compound: D-Ribulose 5-phosphate => L-3,4-Dihydroxybutan-2-one 4-phosphate. D-Ribulose 5-phosphate <=> L-3,4-Dihydroxybutan-2-one 4-phosphate + Formate (R07281, EC 4.1.99.12). Catalysed by 3,4-dihydroxy 2-butanone 4-phosphate synthase / GTP cyclohydrolase II: ribBA.
6. 5-Amino-6-(1-D-ribitylamino)uracil + L-3,4-Dihydroxybutan-2-one 4-phosphate => 6,7-Dimethyl-8-(D-ribityl)lumazine. 5-Amino-6-(1-D-ribitylamino)uracil + L-3,4-Dihydroxybutan-2-one 4-phosphate <=> 6,7-Dimethyl-8-(D-ribityl)lumazine + 2 H2O + Orthophosphate (R04457, EC 2.5.1.78). Catalysed by 6,7-dimethyl-8-ribityllumazine synthase: ribH (ATE51_03448).
7. 6,7-Dimethyl-8-(D-ribityl)lumazine => Riboflavin. 2 6,7-Dimethyl-8-(D-ribityl)lumazine <=> Riboflavin + 5-Amino-6-(1-D-ribitylamino)uracil (R00066, EC 2.5.1.9). Catalysed by riboflavin synthase: ribE (ATE51_01166).
8. Riboflavin => FMN. ATP + Riboflavin <=> ADP + FMN (R00549, EC 2.7.1.26). Catalysed by riboflavin kinase / FMN adenylyltransferase: ribF (ATE51_01040).
9. FMN => FAD. ATP + FMN <=> Diphosphate + FAD (R00161, EC 2.7.7.2). Catalysed by riboflavin kinase / FMN adenylyltransferase: ribF.

Reaction sequence 10 (genes listed for only part of it)
1. Sulfur-carrier protein => Adenylyl-[sulfur-carrier protein]. Sulfur-carrier protein + ATP <=> Adenylyl-[sulfur-carrier protein] + Diphosphate (R07459, EC 2.7.7.73). Catalysed by sulfur carrier protein ThiS adenylyltransferase: moeZ (ATE51_01528).
2. Adenylyl-[sulfur-carrier protein] => Thiocarboxy-[sulfur-carrier protein]. Reaction R07461. No gene is listed for this step.
3. New starting compound: L-Tyrosine => Iminoglycine. L-Tyrosine + S-Adenosyl-L-methionine + Reduced acceptor <=> Iminoglycine + 4-Cresol + 5'-Deoxyadenosine + L-Methionine + Acceptor (R10246, EC 4.1.99.19). Catalysed by 2-iminoacetate synthase: thiH (ATE51_01532).
4. 1-Deoxy-D-xylulose 5-phosphate + Iminoglycine + Thiocarboxy-[sulfur-carrier protein] => 2-[(2R,5Z)-2-Carboxy-4-methylthiazol-5(2H)-ylidene]ethyl phosphate. 1-Deoxy-D-xylulose 5-phosphate + Iminoglycine + Thiocarboxy-[sulfur-carrier protein] <=> 2-[(2R,5Z)-2-Carboxy-4-methylthiazol-5(2H)-ylidene]ethyl phosphate + Sulfur-carrier protein + 2 H2O (R10247, EC 2.8.1.10). Catalysed by thiazole synthase: thiG (ATE51_01530).
5. 2-[(2R,5Z)-2-Carboxy-4-methylthiazol-5(2H)-ylidene]ethyl phosphate => 2-(2-Carboxy-4-methylthiazol-5-yl)ethyl phosphate. Reaction R09977. No gene is listed for this step.
6. New starting compound: Aminoimidazole ribotide => 4-Amino-2-methyl-5-(phosphooxymethyl)pyrimidine. Aminoimidazole ribotide + S-Adenosyl-L-methionine <=> 4-Amino-2-methyl-5-(phosphooxymethyl)pyrimidine + 5'-Deoxyadenosine + L-Methionine + Formate + CO (R03472, EC 4.1.99.17). Catalysed by phosphomethylpyrimidine synthase: thiC (ATE51_03308).
7. 4-Amino-2-methyl-5-(phosphooxymethyl)pyrimidine => 4-Amino-5-hydroxymethyl-2-methylpyrimidine diphosphate. ATP + 4-Amino-2-methyl-5-(phosphooxymethyl)pyrimidine <=> ADP + 4-Amino-5-hydroxymethyl-2-methylpyrimidine diphosphate (R04509, EC 2.7.4.7). Catalysed by hydroxymethylpyrimidine/phosphomethylpyrimidine kinase: thiD (ATE51_01440).
8. 4-Amino-5-hydroxymethyl-2-methylpyrimidine diphosphate + 2-(2-Carboxy-4-methylthiazol-5-yl)ethyl phosphate => Thiamin monophosphate. 4-Amino-5-hydroxymethyl-2-methylpyrimidine diphosphate + 2-(2-Carboxy-4-methylthiazol-5-yl)ethyl phosphate <=> Thiamin monophosphate + Diphosphate + CO2 (R10712, EC 2.5.1.3). Catalysed by thiamine-phosphate pyrophosphorylase: thiE (ATE51_01442), tenI (ATE51_01534).
9. Thiamin monophosphate => Thiamin diphosphate. ATP + Thiamin monophosphate <=> ADP + Thiamin diphosphate (R00617, EC 2.7.4.16). Catalysed by thiamine-monophosphate kinase: thiL (ATE51_00654).

Reaction sequence 11
1. L-Glutamine => Carbamoyl phosphate. 2 ATP + L-Glutamine + HCO3- + H2O <=> 2 ADP + Orthophosphate + L-Glutamate + Carbamoyl phosphate (R00575, EC 6.3.5.5). Catalysed by carbamoyl-phosphate synthase large subunit: carB (ATE51_03670); carbamoyl-phosphate synthase small subunit: carA (ATE51_00580).
2. Carbamoyl phosphate => N-Carbamoyl-L-aspartate. Carbamoyl phosphate + L-Aspartate <=> Orthophosphate + N-Carbamoyl-L-aspartate (R01397, EC 2.1.3.2). Catalysed by aspartate carbamoyltransferase catalytic subunit: pyrB (ATE51_01402).
3. N-Carbamoyl-L-aspartate => (S)-Dihydroorotate. (S)-Dihydroorotate + H2O <=> N-Carbamoyl-L-aspartate (R01993, EC 3.5.2.3). Catalysed by dihydroorotase: pyrC_1 (ATE51_01216), pyrC_2 (ATE51_03838).
4. (S)-Dihydroorotate => Orotate. (S)-Dihydroorotate + Quinone <=> Orotate + Hydroquinone (R01868, EC 1.3.5.2). Catalysed by dihydroorotate dehydrogenase: pyrD (ATE51_02036).
5. Orotate + 5-Phospho-alpha-D-ribose 1-diphosphate => Orotidine 5'-phosphate. Orotidine 5'-phosphate + Diphosphate <=> Orotate + 5-Phospho-alpha-D-ribose 1-diphosphate (R01870, EC 2.4.2.10). Catalysed by orotate phosphoribosyltransferase: pyrE (ATE51_03882).
6. Orotidine 5'-phosphate => UMP. Orotidine 5'-phosphate <=> UMP + CO2 (R00965, EC 4.1.1.23). Catalysed by orotidine-5'-phosphate decarboxylase: pyrF (ATE51_03452).

Reaction sequence 12 (genes listed for only part of it)
1. L-Valine <=> 3-Methyl-2-oxobutanoic acid. L-Valine + 2-Oxoglutarate <=> 3-Methyl-2-oxobutanoic acid + L-Glutamate (R01214, EC 2.6.1.42). Catalysed by branched-chain amino acid aminotransferase: ilvE (ATE51_03706).
2. 3-Methyl-2-oxobutanoic acid => 2-Dehydropantoate. 5,10-Methylenetetrahydrofolate + 3-Methyl-2-oxobutanoic acid + H2O <=> Tetrahydrofolate + 2-Dehydropantoate (R01226, EC 2.1.2.11). Catalysed by 3-methyl-2-oxobutanoate hydroxymethyltransferase: panB (ATE51_03622).
3. 2-Dehydropantoate => (R)-Pantoate. Reaction R02472. No gene is listed for this step.
4. New starting compound: L-Aspartate => beta-Alanine. L-Aspartate <=> beta-Alanine + CO2 (R00489, EC 4.1.1.11). Catalysed by aspartate 1-decarboxylase: panD (ATE51_03626).
5. (R)-Pantoate + beta-Alanine => Pantothenate. ATP + (R)-Pantoate + beta-Alanine <=> AMP + Diphosphate + Pantothenate (R02473, EC 6.3.2.1). Catalysed by pantoate--beta-alanine ligase: panC (ATE51_03624).

Reaction sequence 13 (genes listed for only part of it)
1. D-Erythrose 4-phosphate <=> 4-Phospho-D-erythronate. Reaction R01825. No gene is listed for this step.
2. 4-Phospho-D-erythronate <=> 2-Oxo-3-hydroxy-4-phosphobutanoate. Reaction R04210. No gene is listed for this step.
3. 2-Oxo-3-hydroxy-4-phosphobutanoate <=> O-Phospho-4-hydroxy-L-threonine. O-Phospho-4-hydroxy-L-threonine + 2-Oxoglutarate <=> 2-Oxo-3-hydroxy-4-phosphobutanoate + L-Glutamate (R05085, EC 2.6.1.52). Catalysed by phosphoserine aminotransferase: serC (ATE51_03558).
4. O-Phospho-4-hydroxy-L-threonine => 2-Amino-3-oxo-4-phosphonooxybutyrate. O-Phospho-4-hydroxy-L-threonine + NAD+ <=> 2-Amino-3-oxo-4-phosphonooxybutyrate + NADH + H+ (R05681, EC 1.1.1.262). Catalysed by 4-hydroxythreonine-4-phosphate dehydrogenase: pdxA (ATE51_01104).
5. 2-Amino-3-oxo-4-phosphonooxybutyrate => 3-Amino-2-oxopropyl phosphate. 2-Amino-3-oxo-4-phosphonooxybutyrate <=> 3-Amino-2-oxopropyl phosphate + CO2 (R07406, EC 1.1.1.262). Catalysed by 4-hydroxythreonine-4-phosphate dehydrogenase: pdxA.
6. 3-Amino-2-oxopropyl phosphate => Pyridoxine phosphate. 3-Amino-2-oxopropyl phosphate + 1-Deoxy-D-xylulose 5-phosphate <=> Pyridoxine phosphate + Orthophosphate + 2 H2O (R05838, EC 2.6.99.2). Catalysed by pyridoxine 5-phosphate synthase: pdxJ (ATE51_01106).
7. Pyridoxine phosphate => Pyridoxal phosphate. Reaction R00278. No gene is listed for this step.

Reaction sequence 14 (genes listed for only part of it)
1. Tetrahydrofolate => 5,10-Methylenetetrahydrofolate. 5,10-Methylenetetrahydrofolate + Glycine + H2O <=> Tetrahydrofolate + L-Serine (R00945, EC 2.1.2.1). Catalysed by glycine hydroxymethyltransferase: glyA (ATE51_03410).
2. 5,10-Methylenetetrahydrofolate <=> 5,10-Methenyltetrahydrofolate. 5,10-Methylenetetrahydrofolate + NADP+ <=> 5,10-Methenyltetrahydrofolate + NADPH (R01220, EC 1.5.1.5). Catalysed by methylenetetrahydrofolate dehydrogenase (NADP+) / methenyltetrahydrofolate cyclohydrolase: folD (ATE51_01932).
3. 5,10-Methenyltetrahydrofolate <=> 10-Formyltetrahydrofolate. 5,10-Methenyltetrahydrofolate + H2O <=> 10-Formyltetrahydrofolate + H+ (R01655, EC 3.5.4.9). Catalysed by methylenetetrahydrofolate dehydrogenase (NADP+) / methenyltetrahydrofolate cyclohydrolase: folD.
4. 10-Formyltetrahydrofolate => Tetrahydrofolate. Reaction R00943. No gene is listed for this step.

Further reactions
- Demethylmenaquinol => Menaquinol. Demethylmenaquinol + S-Adenosyl-L-methionine <=> Menaquinol + S-Adenosyl-L-homocysteine (R09736, EC 2.1.1.163). Catalysed by demethylmenaquinone methyltransferase / 2-methoxy-6-polyprenyl-1,4-benzoquinol methylase: ubiE (ATE51_03568).
- 4-Hydroxybenzoate + all-trans-Polyprenyl diphosphate => 4-Hydroxy-3-polyprenylbenzoate. all-trans-Polyprenyl diphosphate + 4-Hydroxybenzoate <=> 4-Hydroxy-3-polyprenylbenzoate + Diphosphate (R05000, EC 2.5.1.39). Catalysed by 4-hydroxybenzoate polyprenyltransferase: ubiA (ATE51_03982).
- 4-Hydroxy-3-polyprenylbenzoate => 2-Polyprenylphenol. 2-Polyprenylphenol + CO2 <=> 4-Hydroxy-3-polyprenylbenzoate (R04985, EC 4.1.1.98). Catalysed by 4-hydroxy-3-polyprenylbenzoate decarboxylase: ubiD (ATE51_03116); flavin prenyltransferase: pad1 (ATE51_02112).
- 2-Methoxy-6-all-trans-polyprenyl-1,4-benzoquinol => 5-Methoxy-2-methyl-3-(all-trans-polyprenyl)benzene-1,4-diol. S-Adenosyl-L-methionine + 2-Methoxy-6-all-trans-polyprenyl-1,4-benzoquinol <=> S-Adenosyl-L-homocysteine + 5-Methoxy-2-methyl-3-(all-trans-polyprenyl)benzene-1,4-diol (R09737, EC 2.1.1.201). Catalysed by demethylmenaquinone methyltransferase / 2-methoxy-6-polyprenyl-1,4-benzoquinol methylase: ubiE.
- Coproporphyrin III => Fe-coproporphyrin III. Fe-coproporphyrin III + 2 H+ <=> Coproporphyrin III + Fe2+ (R11329, EC 4.99.1.9). Catalysed by protoporphyrin/coproporphyrin ferrochelatase: hemH.
- Nicotinate D-ribonucleotide => Deamino-NAD+. ATP + Nicotinate D-ribonucleotide <=> Diphosphate + Deamino-NAD+ (R03005, EC 2.7.7.18). Catalysed by nicotinate-nucleotide adenylyltransferase: nadD (ATE51_00756).
- Deamino-NAD+ => NAD+. ATP + Deamino-NAD+ + Ammonia <=> AMP + Diphosphate + NAD+ (R00189, EC 6.3.1.5). Catalysed by NAD+ synthase: nadE (ATE51_02024).
- 7,8-Dihydroneopterin => 6-(Hydroxymethyl)-7,8-dihydropterin. 7,8-Dihydroneopterin <=> Glycolaldehyde + 6-(Hydroxymethyl)-7,8-dihydropterin (R03504, EC 4.1.2.25). Catalysed by 7,8-dihydroneopterin aldolase/epimerase/oxygenase: ATE51_03500.
- 6-(Hydroxymethyl)-7,8-dihydropterin => Dihydropteroate. 6-(Hydroxymethyl)-7,8-dihydropterin + 4-Aminobenzoate <=> Dihydropteroate + H2O (R03066, EC 2.5.1.15). Catalysed by dihydropteroate synthase: folP (ATE51_01032).
- 6-Hydroxymethyl-7,8-dihydropterin diphosphate => Dihydropteroate. 6-Hydroxymethyl-7,8-dihydropterin diphosphate + 4-Aminobenzoate <=> Diphosphate + Dihydropteroate (R03067, EC 2.5.1.15). Catalysed by dihydropteroate synthase: folP.
- Dihydropteroate => Dihydrofolate. ATP + Dihydropteroate + L-Glutamate <=> ADP + Orthophosphate + Dihydrofolate (R02237, EC 6.3.2.12, 6.3.2.17). Catalysed by dihydrofolate synthase / folylpolyglutamate synthase: folC (ATE51_01428).
- D-Glucose 1-phosphate => UDP-glucose. UTP + D-Glucose 1-phosphate <=> Diphosphate + UDP-glucose (R00289, EC 2.7.7.9). Catalysed by UTP--glucose-1-phosphate uridylyltransferase: gtaB (ATE51_00502).
- 6-Amino-6-deoxyfutalosine => Futalosine. 6-Amino-6-deoxyfutalosine + H2O <=> Futalosine + Ammonia (R10695, EC 3.5.4.40). Catalysed by aminodeoxyfutalosine deaminase: ATE51_00140.
- 8-Amino-7-(carboxyamino)nonanoate => Dethiobiotin. 8-Amino-7-(carboxyamino)nonanoate + ATP <=> Dethiobiotin + ADP + Orthophosphate (R12934, EC 6.3.3.3). Catalysed by dethiobiotin synthetase: bioD.
- Chorismate => 4-Amino-4-deoxychorismate. Chorismate + L-Glutamine <=> 4-Amino-4-deoxychorismate + L-Glutamate (R01716, EC 2.6.1.85). Catalysed by para-aminobenzoate synthetase component II: trpG (ATE51_01780); para-aminobenzoate synthetase / 4-amino-4-deoxychorismate lyase: pabB (ATE51_01782).
- 4-Amino-4-deoxychorismate => 4-Aminobenzoate. 4-Amino-4-deoxychorismate <=> 4-Aminobenzoate + Pyruvate (R05553, EC 4.1.3.38). Catalysed by para-aminobenzoate synthetase / 4-amino-4-deoxychorismate lyase: pabB.
- GTP => 7,8-Dihydroneopterin 3'-triphosphate. GTP + H2O <=> 7,8-Dihydroneopterin 3'-triphosphate + Formate (R00424, EC 3.5.4.16). Catalysed by GTP cyclohydrolase IA: folE (ATE51_04166); GTP cyclohydrolase I: ATE51_02212.
- 7,8-Dihydroneopterin 3'-triphosphate => 6-Pyruvoyltetrahydropterin. 7,8-Dihydroneopterin 3'-triphosphate <=> 6-Pyruvoyltetrahydropterin + Triphosphate (R04286, EC 4.2.3.12). Catalysed by 6-pyruvoyltetrahydropterin/6-carboxytetrahydropterin synthase: ATE51_03972.
- 4-Methyl-5-(2-phosphooxyethyl)thiazole + 4-Amino-5-hydroxymethyl-2-methylpyrimidine diphosphate => Thiamin monophosphate. 4-Amino-5-hydroxymethyl-2-methylpyrimidine diphosphate + 4-Methyl-5-(2-phosphooxyethyl)thiazole <=> Diphosphate + Thiamin monophosphate (R03223, EC 2.5.1.3). Catalysed by thiamine-phosphate pyrophosphorylase: thiE, tenI.
- NAD+ => NADP+. ATP + NAD+ <=> ADP + NADP+ (R00104, EC 2.7.1.23). Catalysed by NAD+ kinase: ppnK (ATE51_02310).
- Tetrahydrofolate <=> THF-L-glutamate. ATP + Tetrahydrofolate + L-Glutamate <=> ADP + Orthophosphate + THF-L-glutamate (R00942, EC 6.3.2.17). Catalysed by dihydrofolate synthase / folylpolyglutamate synthase: folC.
- Thiamine => 5-(2-Hydroxyethyl)-4-methylthiazole + 4-Amino-5-hydroxymethyl-2-methylpyrimidine. Thiamine + H2O <=> 4-Amino-5-hydroxymethyl-2-methylpyrimidine + 5-(2-Hydroxyethyl)-4-methylthiazole + H+ (R02133, EC 3.5.99.2). Catalysed by thiaminase (transcriptional activator TenA): tenA (ATE51_03338).
- 4-Amino-5-hydroxymethyl-2-methylpyrimidine => 4-Amino-2-methyl-5-(phosphooxymethyl)pyrimidine. ATP + 4-Amino-5-hydroxymethyl-2-methylpyrimidine <=> ADP + 4-Amino-2-methyl-5-(phosphooxymethyl)pyrimidine (R03471, EC 2.7.1.49). Catalysed by hydroxymethylpyrimidine/phosphomethylpyrimidine kinase: thiD.
- L-Methionine => S-Adenosyl-L-methionine. Orthophosphate + Diphosphate + S-Adenosyl-L-methionine <=> ATP + L-Methionine + H2O (R00177, EC 2.5.1.6). Catalysed by S-adenosylmethionine synthetase: metK (ATE51_01406).
- Nicotinate => Nicotinate D-ribonucleotide. Nicotinate D-ribonucleotide + Diphosphate + ADP + Orthophosphate <=> Nicotinate + 5-Phospho-alpha-D-ribose 1-diphosphate + ATP + H2O + H+ (R01724, EC 6.3.4.21). Catalysed by nicotinate phosphoribosyltransferase: pncB2 (ATE51_03888).
- L-Cysteine => [Enzyme]-S-sulfanylcysteine. [Enzyme]-cysteine + L-Cysteine <=> [Enzyme]-S-sulfanylcysteine + L-Alanine (R07460, EC 2.8.1.7). Catalysed by cysteine desulfurase: nifS (ATE51_03868).
- THF-polyglutamate <=> THF-polyglutamate. ATP + THF-polyglutamate(n) + L-Glutamate <=> ADP + Orthophosphate + THF-polyglutamate(n+1) (R04241, EC 6.3.2.17). Catalysed by dihydrofolate synthase / folylpolyglutamate synthase: folC.

Other genes on the map
- folK (ATE51_00136): 2-amino-4-hydroxy-6-hydroxymethyldihydropteridine pyrophosphokinase [K00950; EC 2.7.6.3]

Name of this pathway: Biosynthesis of cofactors - Campylobacter coli OR12
KEGG pathway ccoo01240
Class: Pathway map

Modules complete in this genome
- Adenine ribonucleotide biosynthesis, IMP => ADP,ATP (M00049)
- Pyrimidine ribonucleotide biosynthesis, UMP => UDP/UTP,CDP/CTP (M00052)
- Coenzyme A biosynthesis, pantothenate => CoA (M00120)
- Heme biosynthesis, plants and bacteria, glutamate => heme (M00121)
- Biotin biosynthesis, pimeloyl-ACP/CoA => biotin (M00123)
- Pimeloyl-ACP biosynthesis, BioC-BioH pathway, malonyl-ACP => pimeloyl-ACP (M00572)
- Molybdenum cofactor biosynthesis, GTP => molybdenum cofactor (M00880)
- Menaquinone biosynthesis, modified futalosine pathway (M00931)
